Biosynthesis of secondary metabolites - Caulobacter sp. NIBR1757 (part 2 of 2)
KEGG pathway caub01110
Organism: Caulobacter sp. NIBR1757 (Prokaryotes > Bacteria > Alphaproteobacteria > Caulobacter)
The steps and any description are KEGG's general ones. This genome's genes are matched to them by orthology.
Only part of this genome's gene assignments is listed here.

Further reactions:
L-Glutamate + L-Cysteine => gamma-L-Glutamyl-L-cysteine. ATP + L-Glutamate + L-Cysteine <=> ADP + Orthophosphate + gamma-L-Glutamyl-L-cysteine (R00894, EC 6.3.2.2). Catalysed by glutamate---cysteine ligase: egtA (AMEJIAPC_00811).
L-Histidine => Hercynine. L-Histidine + 3 S-Adenosyl-L-methionine + H+ <=> Hercynine + 3 S-Adenosyl-L-homocysteine (R01169, EC 2.1.1.44). Catalysed by L-histidine Nalpha-methyltransferase: egtD (AMEJIAPC_03349).
trans,trans-Farnesyl diphosphate <=> di-trans,poly-cis-Undecaprenyl diphosphate. trans,trans-Farnesyl diphosphate + 8 Isopentenyl diphosphate <=> di-trans,poly-cis-Undecaprenyl diphosphate + 8 Diphosphate (R06447, EC 2.5.1.31). Catalysed by undecaprenyl diphosphate synthase: uppS (AMEJIAPC_01679).
trans,trans-Farnesyl diphosphate <=> all-trans-Octaprenyl diphosphate. trans,trans-Farnesyl diphosphate + 5 Isopentenyl diphosphate <=> all-trans-Octaprenyl diphosphate + 5 Diphosphate (R09248, EC 2.5.1.90). Catalysed by octaprenyl-diphosphate synthase: ispB (AMEJIAPC_01299).
Acyl-carrier protein + Malonyl-CoA <=> Malonyl-[acyl-carrier protein]. Malonyl-CoA + Acyl-carrier protein <=> CoA + Malonyl-[acyl-carrier protein] (R01626, EC 2.3.1.39). Catalysed by [acyl-carrier-protein] S-malonyltransferase: fabD (AMEJIAPC_02089).
Acetyl-CoA <=> Malonyl-CoA. ATP + Acetyl-CoA + HCO3- <=> ADP + Orthophosphate + Malonyl-CoA (R00742, EC 6.4.1.2). Catalysed by acetyl-CoA carboxylase, biotin carboxylase subunit: accC (AMEJIAPC_02132); acetyl-CoA carboxylase carboxyl transferase subunit beta: accD (AMEJIAPC_00246); acetyl-CoA carboxylase biotin carboxyl carrier protein: accB (AMEJIAPC_02133).
Acetaldehyde <=> Acetate. Acetaldehyde + NAD+ + H2O <=> Acetate + NADH + H+ (R00710, EC 1.2.1.3). Catalysed by aldehyde dehydrogenase (NAD+): ald_2 (AMEJIAPC_00402); alcohol / (R,R)-butanediol / aldehyde dehydrogenase: adh_2 (AMEJIAPC_01217).
Acetate <=> Acetyl-CoA. ATP + Acetate + CoA <=> AMP + Diphosphate + Acetyl-CoA (R00235, EC 6.2.1.1). Catalysed by acetyl-CoA synthetase: acsA_1 (AMEJIAPC_00137).
Propanoyl-CoA + Acetyl-CoA <=> 2-Methylacetoacetyl-CoA. Propanoyl-CoA + Acetyl-CoA <=> CoA + 2-Methylacetoacetyl-CoA (R00927, EC 2.3.1.16). Catalysed by acetyl-CoA acyltransferase: fadA_1, fadA5, fadA_2, fadA_3.
Acetaldehyde <=> Acetate. Acetaldehyde + NADP+ + H2O <=> Acetate + NADPH + H+ (R00711, EC 1.2.1.-). Catalysed by aldehyde dehydrogenase: adh_1 (AMEJIAPC_01007).
Malonyl-CoA <=> Dodecanoyl-[acyl-carrier protein]. Malonyl-CoA + Acetyl-CoA <=> Dodecanoyl-[acyl-carrier protein] (R11671). Catalysed by 3-oxoacyl-[acyl-carrier protein] reductase: bacC_2 (AMEJIAPC_00294), bacC_3 (AMEJIAPC_00583), fabG_3 (AMEJIAPC_02090), bacG (AMEJIAPC_03123), fabG1 (AMEJIAPC_03445), fabG_4 (AMEJIAPC_03497); enoyl-[acyl-carrier protein] reductase I: fabI (AMEJIAPC_00031); [acyl-carrier-protein] S-malonyltransferase: fabD.
Pyruvate <=> Phosphoenolpyruvate. ATP + Pyruvate <=> ADP + Phosphoenolpyruvate (R00200, EC 2.7.1.40). Catalysed by pyruvate kinase: ttuE (AMEJIAPC_01311).
Pyruvate <=> Acetyl-CoA. Pyruvate + CoA + NAD+ <=> Acetyl-CoA + CO2 + NADH + H+ (R00209, EC 1.2.1.104). Catalysed by pyruvate dehydrogenase E1 component subunit alpha: acoA (AMEJIAPC_01750); pyruvate dehydrogenase E1 component subunit beta: dxs_2 (AMEJIAPC_01751); pyruvate dehydrogenase E1 component: aceE (AMEJIAPC_02342); dihydrolipoyl dehydrogenase: lpd3_1, lpd3_2; pyruvate dehydrogenase E2 component (dihydrolipoyllysine-residue acetyltransferase): pdhC (AMEJIAPC_01755).
Pyruvate <=> Acetyl-CoA. 2 Reduced ferredoxin + Acetyl-CoA + CO2 + 2 H+ <=> 2 Oxidized ferredoxin + Pyruvate + CoA (R01196, EC 1.2.7.11). Catalysed by 2-oxoglutarate/2-oxoacid ferredoxin oxidoreductase subunit alpha: korA (AMEJIAPC_00993).
Oxaloacetate <=> Phosphoenolpyruvate. GTP + Oxaloacetate <=> GDP + Phosphoenolpyruvate + CO2 (R00431, EC 4.1.1.32). Catalysed by phosphoenolpyruvate carboxykinase (GTP): pckG (AMEJIAPC_01998).
Oxaloacetate <=> Phosphoenolpyruvate. ITP + Oxaloacetate <=> IDP + Phosphoenolpyruvate + CO2 (R00726, EC 4.1.1.32). Catalysed by phosphoenolpyruvate carboxykinase (GTP): pckG.
4-Coumarate <=> 4-Hydroxystyrene. 4-Coumarate <=> 4-Hydroxystyrene + CO2 (R02952, EC 4.1.1.102). Catalysed by flavin prenyltransferase: ubiX.
Sinapyl alcohol <=> Syringyl lignin (R03919, EC 1.11.1.21). Catalysed by catalase-peroxidase: katG (AMEJIAPC_03010).
L-Tyrosine <=> 3-(4-Hydroxyphenyl)pyruvate. L-Tyrosine + 2-Oxoglutarate <=> 3-(4-Hydroxyphenyl)pyruvate + L-Glutamate (R00734, EC 2.6.1.9). Catalysed by histidinol-phosphate aminotransferase: hisC_2.
Coniferyl alcohol <=> Guaiacyl lignin (R02596, EC 1.11.1.21). Catalysed by catalase-peroxidase: katG.
4-Coumaryl alcohol <=> p-Hydroxyphenyl lignin (R04007, EC 1.11.1.21). Catalysed by catalase-peroxidase: katG.
all-trans-Neurosporene <=> beta-Zeacarotene (R04801, EC 5.5.1.19). Catalysed by lycopene beta-cyclase: crtY.
Dimethylallyl diphosphate <=> tRNA containing 6-isopentenyladenosine. Dimethylallyl diphosphate + tRNA adenine <=> Diphosphate + tRNA containing 6-isopentenyladenosine (R01122, EC 2.5.1.75). Catalysed by tRNA dimethylallyltransferase: miaA (AMEJIAPC_01322).
Dimethylallyl diphosphate <=> 1-Hydroxy-2-methyl-2-butenyl 4-diphosphate. Dimethylallyl diphosphate + 2 Oxidized ferredoxin + H2O <=> 1-Hydroxy-2-methyl-2-butenyl 4-diphosphate + 2 Reduced ferredoxin + 2 H+ (R08210, EC 1.17.7.4). Catalysed by 4-hydroxy-3-methylbut-2-en-1-yl diphosphate reductase: ispH.
Menaquinone <=> Menaquinol. Menaquinone + H+ + NADH <=> Menaquinol + NAD+ (R02964, EC 1.6.5.2). Catalysed by NAD(P)H dehydrogenase (quinone): pnpB (AMEJIAPC_01245).
Phylloquinol <=> Phylloquinone. Phylloquinone + NADH + H+ <=> Phylloquinol + NAD+ (R03816, EC 1.6.5.2). Catalysed by NAD(P)H dehydrogenase (quinone): pnpB.
L-Valine <=> 3-Methyl-2-oxobutanoic acid. L-Valine + H2O + NAD+ <=> 3-Methyl-2-oxobutanoic acid + Ammonia + NADH + H+ (R01434, EC 1.4.1.9). Catalysed by leucine dehydrogenase: ldh (AMEJIAPC_01983).
L-Isoleucine <=> (S)-3-Methyl-2-oxopentanoic acid. L-Isoleucine + NAD+ + H2O <=> (S)-3-Methyl-2-oxopentanoic acid + Ammonia + NADH + H+ (R02196, EC 1.4.1.9). Catalysed by leucine dehydrogenase: ldh.
2-Oxoglutarate <=> Succinyl-CoA. 2 Reduced ferredoxin + Succinyl-CoA + CO2 + 2 H+ <=> 2 Oxidized ferredoxin + 2-Oxoglutarate + CoA (R01197, EC 1.2.7.11, 1.2.7.3). Catalysed by 2-oxoglutarate/2-oxoacid ferredoxin oxidoreductase subunit alpha: korA.
2-Oxoglutarate <=> Succinyl-CoA. 2-Oxoglutarate + CoA + NAD+ <=> Succinyl-CoA + CO2 + NADH + H+ (R08549, EC 1.2.1.105). Catalysed by 2-oxoglutarate dehydrogenase E1 component: sucA (AMEJIAPC_03999); dihydrolipoyl dehydrogenase: lpd3_1, lpd3_2; 2-oxoglutarate dehydrogenase E2 component (dihydrolipoamide succinyltransferase): sucB (AMEJIAPC_04000).
L-Glutamate <=> 2-Oxoglutarate. 2 L-Glutamate + NADP+ <=> L-Glutamine + 2-Oxoglutarate + NADPH + H+ (R00114, EC 1.4.1.13). Catalysed by glutamate synthase (NADPH) large chain: gltB (AMEJIAPC_04141); glutamate synthase (NADPH) small chain: gltD (AMEJIAPC_04142).
L-Glutamate <=> L-Glutamyl 5-phosphate. ATP + L-Glutamate <=> ADP + L-Glutamyl 5-phosphate (R00239, EC 2.7.2.11). Catalysed by glutamate 5-kinase: proB (AMEJIAPC_03977).
N-Acetyl-L-glutamate <=> N-Acetyl-L-glutamate 5-phosphate. ATP + N-Acetyl-L-glutamate <=> ADP + N-Acetyl-L-glutamate 5-phosphate (R02649, EC 2.7.2.8). Catalysed by acetylglutamate kinase: argB (AMEJIAPC_01021).
Uroporphyrinogen I <=> Coproporphyrinogen I. Uroporphyrinogen I <=> Coproporphyrinogen I + 4 CO2 (R04972, EC 4.1.1.37). Catalysed by uroporphyrinogen decarboxylase: hemE.
Heme <=> Heme O. Heme + H2O + trans,trans-Farnesyl diphosphate <=> Heme O + Diphosphate (R07411, EC 2.5.1.141). Catalysed by heme o synthase: ctaB (AMEJIAPC_00821).
Heme O <=> Heme A. Heme O + H2O + 2 Acceptor <=> Heme A + 2 Reduced acceptor (R07412, EC 1.17.99.9). Catalysed by heme a synthase: ctaA (AMEJIAPC_02494).
3-Phospho-D-glycerate <=> 3-Phospho-D-glyceroyl phosphate. ATP + 3-Phospho-D-glycerate <=> ADP + 3-Phospho-D-glyceroyl phosphate (R01512, EC 2.7.2.3). Catalysed by phosphoglycerate kinase: pgk (AMEJIAPC_00908).
3-Phospho-D-glycerate <=> 3-Phosphonooxypyruvate. 3-Phospho-D-glycerate + NAD+ <=> 3-Phosphonooxypyruvate + NADH + H+ (R01513, EC 1.1.1.95). Catalysed by D-3-phosphoglycerate dehydrogenase / 2-oxoglutarate reductase: serA (AMEJIAPC_04182).
L-Serine <=> Pyruvate. L-Serine <=> Pyruvate + Ammonia (R00220, EC 4.3.1.17, 4.3.1.19). Catalysed by L-serine dehydratase: sdaA (AMEJIAPC_03829); threonine dehydratase: thadh (AMEJIAPC_00585), tdcB (AMEJIAPC_04147).
L-Serine <=> O-Phospho-L-serine. O-Phospho-L-serine + H2O <=> L-Serine + Orthophosphate (R00582, EC 3.1.3.3). Catalysed by phosphoserine phosphatase: serB (AMEJIAPC_01323).
O-Phospho-L-serine <=> 3-Phosphonooxypyruvate. O-Phospho-L-serine + 2-Oxoglutarate <=> 3-Phosphonooxypyruvate + L-Glutamate (R04173, EC 2.6.1.52). Catalysed by phosphoserine aminotransferase: serC (AMEJIAPC_04181).
L-Serine <=> L-Cysteine. L-Serine + Hydrogen sulfide <=> L-Cysteine + H2O (R00891, EC 4.2.1.22). Catalysed by cystathionine beta-synthase: cbs (AMEJIAPC_04054).
L-Serine <=> L-Cystathionine. L-Serine + L-Homocysteine <=> L-Cystathionine + H2O (R01290, EC 4.2.1.22). Catalysed by cystathionine beta-synthase: cbs.
L-Cystathionine <=> L-Cysteine. L-Cystathionine + H2O <=> L-Cysteine + Ammonia + 2-Oxobutanoate (R01001, EC 4.4.1.1). Catalysed by cystathionine gamma-lyase: metC_2 (AMEJIAPC_04053).
L-Cystathionine <=> L-Homocysteine. L-Cystathionine + H2O <=> L-Homocysteine + Ammonia + Pyruvate (R01286, EC 4.4.1.13). Catalysed by cysteine-S-conjugate beta-lyase: metC_1 (AMEJIAPC_01781).
L-Homocysteine <=> L-Methionine. 5-Methyltetrahydrofolate + L-Homocysteine <=> Tetrahydrofolate + L-Methionine (R00946, EC 2.1.1.13). Catalysed by 5-methyltetrahydrofolate--homocysteine methyltransferase: metH_1 (AMEJIAPC_01613), metH_2 (AMEJIAPC_01615).
2-(2'-Methylthio)ethylmalic acid <=> 3-(2'-Methylthio)ethylmalic acid (R08620, EC 4.2.1.170). Catalysed by 3-isopropylmalate/(R)-2-methylmalate dehydratase large subunit: leuC.
2-Oxo-5-methylthiopentanoic acid <=> Homomethionine. 2-Oxo-5-methylthiopentanoic acid + L-Amino acid <=> Homomethionine + 2-Oxo acid (R08622, EC 2.6.1.-). Catalysed by branched-chain amino acid aminotransferase: ilvE_1, ilvE_2.
2-Phospho-D-glycerate <=> Phosphoenolpyruvate. 2-Phospho-D-glycerate <=> Phosphoenolpyruvate + H2O (R00658, EC 4.2.1.11). Catalysed by enolase 1/2/3: eno (AMEJIAPC_02312).
2-Phospho-D-glycerate <=> 3-Phospho-D-glycerate (R01518, EC 5.4.2.11). Catalysed by 2,3-bisphosphoglycerate-dependent phosphoglycerate mutase: gpmA (AMEJIAPC_03064).
Ammonia <=> L-Glutamine. L-Glutamine + H2O <=> L-Glutamate + Ammonia (R00256, EC 3.5.1.2, 6.3.5.5). Catalysed by carbamoyl-phosphate synthase large subunit: carB; carbamoyl-phosphate synthase small subunit: carA; phosphoribosylformylglycinamidine synthase subunit PurQ / glutaminase: purQ (AMEJIAPC_02005).
L-Proline <=> (S)-1-Pyrroline-5-carboxylate. L-Proline + NAD+ <=> (S)-1-Pyrroline-5-carboxylate + NADH + H+ (R01248, EC 1.5.1.2). Catalysed by pyrroline-5-carboxylate reductase: proC (AMEJIAPC_03909).
L-Proline <=> (S)-1-Pyrroline-5-carboxylate. L-Proline + NADP+ <=> (S)-1-Pyrroline-5-carboxylate + NADPH + H+ (R01251, EC 1.5.1.2). Catalysed by pyrroline-5-carboxylate reductase: proC.
L-Proline <=> (S)-1-Pyrroline-5-carboxylate. L-Proline + Quinone <=> (S)-1-Pyrroline-5-carboxylate + Hydroquinone (R01253, EC 1.5.5.2). Catalysed by RHH-type transcriptional regulator, proline utilization regulon repressor / proline dehydrogenase / delta 1-pyrroline-5-carboxylate dehydrogenase: putA (AMEJIAPC_00512).
ATP + Glycerol <=> ADP + sn-Glycerol 3-phosphate (R00847, EC 2.7.1.30). Catalysed by glycerol kinase: glpK (AMEJIAPC_02349).
Links D-Glyceraldehyde and D-Glycerate. D-Glyceraldehyde + NAD+ + H2O <=> D-Glycerate + NADH + H+ (R01752, EC 1.2.1.3). Catalysed by aldehyde dehydrogenase (NAD+): ald_2.
ADP <=> ATP. ATP + NDP <=> ADP + Nucleoside triphosphate (R00331, EC 2.7.4.6). Catalysed by nucleoside-diphosphate kinase: ndk (AMEJIAPC_02107).
L-Glutamate 5-semialdehyde <=> L-Glutamyl 5-phosphate. L-Glutamate 5-semialdehyde + Orthophosphate + NADP+ <=> L-Glutamyl 5-phosphate + NADPH + H+ (R03313, EC 1.2.1.41). Catalysed by glutamate-5-semialdehyde dehydrogenase: proA (AMEJIAPC_03791).
N-Acetyl-L-glutamate 5-semialdehyde <=> N-Acetyl-L-glutamate 5-phosphate. N-Acetyl-L-glutamate 5-semialdehyde + Orthophosphate + NADP+ <=> N-Acetyl-L-glutamate 5-phosphate + NADPH + H+ (R03443, EC 1.2.1.38). Catalysed by N-acetyl-gamma-glutamyl-phosphate reductase: argC (AMEJIAPC_02490).
L-Ornithine <=> Putrescine. L-Ornithine <=> Putrescine + CO2 (R00670, EC 4.1.1.17). Catalysed by ornithine decarboxylase: ldc (AMEJIAPC_04013).
sn-Glycerol 3-phosphate <=> Glycerone phosphate. sn-Glycerol 3-phosphate + NAD+ <=> Glycerone phosphate + NADH + H+ (R00842, EC 1.1.1.94). Catalysed by glycerol-3-phosphate dehydrogenase (NAD(P)+): gpsA (AMEJIAPC_00182).
sn-Glycerol 3-phosphate <=> Glycerone phosphate. sn-Glycerol 3-phosphate + NADP+ <=> Glycerone phosphate + NADPH + H+ (R00844, EC 1.1.1.94). Catalysed by glycerol-3-phosphate dehydrogenase (NAD(P)+): gpsA.
sn-Glycerol 3-phosphate <=> 1-Acyl-sn-glycerol 3-phosphate. Acyl phosphate + sn-Glycerol 3-phosphate <=> 1-Acyl-sn-glycerol 3-phosphate + Orthophosphate (R12241, EC 2.3.1.275). Catalysed by acyl phosphate:glycerol-3-phosphate acyltransferase: plsY (AMEJIAPC_02165).
D-Ribulose 5-phosphate <=> D-Xylulose 5-phosphate (R01529, EC 5.1.3.1). Catalysed by ribulose-phosphate 3-epimerase: rpe (AMEJIAPC_03934).
2-Polyprenyl-6-methoxyphenol <=> 2-Polyprenyl-6-methoxy-1,4-benzoquinone. 2-Polyprenyl-6-methoxyphenol + Oxygen <=> 2-Polyprenyl-6-methoxy-1,4-benzoquinone + H2O (R08773, EC 1.14.13.-). Catalysed by 2-octaprenyl-6-methoxyphenol hydroxylase: ubiL.
2-Polyprenyl-6-methoxy-1,4-benzoquinone <=> 2-Polyprenyl-3-methyl-6-methoxy-1,4-benzoquinone. 2-Polyprenyl-6-methoxy-1,4-benzoquinone + S-Adenosyl-L-methionine <=> 2-Polyprenyl-3-methyl-6-methoxy-1,4-benzoquinone + S-Adenosyl-L-homocysteine (R08774). Catalysed by demethylmenaquinone methyltransferase / 2-methoxy-6-polyprenyl-1,4-benzoquinol methylase: ubiE.
D-Fructose 1,6-bisphosphate <=> Glycerone phosphate + D-Glyceraldehyde 3-phosphate (R01068, EC 4.1.2.13). Catalysed by fructose-bisphosphate aldolase, class II: fda (AMEJIAPC_00904).
D-Glyceraldehyde 3-phosphate <=> Glycerone phosphate (R01015, EC 5.3.1.1). Catalysed by triosephosphate isomerase (TIM): tpiA (AMEJIAPC_02324).
D-Glyceraldehyde 3-phosphate <=> 3-Phospho-D-glyceroyl phosphate. D-Glyceraldehyde 3-phosphate + Orthophosphate + NAD+ <=> 3-Phospho-D-glyceroyl phosphate + NADH + H+ (R01061, EC 1.2.1.12). Catalysed by glyceraldehyde 3-phosphate dehydrogenase (phosphorylating): gap (AMEJIAPC_00910).
D-Glyceraldehyde 3-phosphate + D-Fructose 6-phosphate <=> D-Erythrose 4-phosphate + D-Xylulose 5-phosphate. D-Fructose 6-phosphate + D-Glyceraldehyde 3-phosphate <=> D-Erythrose 4-phosphate + D-Xylulose 5-phosphate (R01067, EC 2.2.1.1). Catalysed by transketolase: tktA (AMEJIAPC_00913).
D-Glyceraldehyde 3-phosphate + Sedoheptulose 7-phosphate <=> D-Xylulose 5-phosphate + D-Ribose 5-phosphate. Sedoheptulose 7-phosphate + D-Glyceraldehyde 3-phosphate <=> D-Ribose 5-phosphate + D-Xylulose 5-phosphate (R01641, EC 2.2.1.1). Catalysed by transketolase: tktA.
D-Ribose 5-phosphate <=> 5-Phospho-alpha-D-ribose 1-diphosphate. ATP + D-Ribose 5-phosphate <=> AMP + 5-Phospho-alpha-D-ribose 1-diphosphate (R01049, EC 2.7.6.1). Catalysed by ribose-phosphate pyrophosphokinase: prs (AMEJIAPC_01188).
D-Ribose 5-phosphate <=> D-Ribulose 5-phosphate (R01056, EC 5.3.1.6). Catalysed by ribose 5-phosphate isomerase A: rpiA (AMEJIAPC_02650); ribose 5-phosphate isomerase B: ywlF (AMEJIAPC_01328).
D-Glyceraldehyde 3-phosphate + Sedoheptulose 7-phosphate <=> D-Erythrose 4-phosphate + D-Fructose 6-phosphate. Sedoheptulose 7-phosphate + D-Glyceraldehyde 3-phosphate <=> D-Erythrose 4-phosphate + D-Fructose 6-phosphate (R08575, EC 2.2.1.2). Catalysed by transaldolase: tal (AMEJIAPC_04040).
D-Fructose 6-phosphate <=> D-Fructose 1,6-bisphosphate. D-Fructose 1,6-bisphosphate + H2O <=> D-Fructose 6-phosphate + Orthophosphate (R00762, EC 3.1.3.11). Catalysed by fructose-1,6-bisphosphatase I: fbp (AMEJIAPC_03012); fructose-1,6-bisphosphatase II / sedoheptulose-1,7-bisphosphatase: glpX (AMEJIAPC_01771).
2-Oxoadipate <=> Glutaryl-CoA. 2-Oxoadipate + CoA + NAD+ <=> Glutaryl-CoA + CO2 + NADH + H+ (R01933, EC 1.2.1.-). Catalysed by dihydrolipoyl dehydrogenase: lpd3_1, lpd3_2; 2-oxoglutarate dehydrogenase E2 component (dihydrolipoamide succinyltransferase): sucB.
Indole <=> L-Tryptophan. L-Serine + Indole <=> L-Tryptophan + H2O (R00674, EC 4.2.1.20). Catalysed by tryptophan synthase alpha chain: trpA.
Agmatine <=> N-Carbamoylputrescine. Agmatine + H2O <=> N-Carbamoylputrescine + Ammonia (R01416, EC 3.5.3.12). Catalysed by agmatine deiminase: aguA (AMEJIAPC_00703).
Propanoyl-CoA <=> (S)-Methylmalonyl-CoA. ATP + Propanoyl-CoA + HCO3- <=> ADP + Orthophosphate + (S)-Methylmalonyl-CoA (R01859, EC 6.4.1.3). Catalysed by propionyl-CoA carboxylase alpha subunit: accA1_1 (AMEJIAPC_02213); propionyl-CoA carboxylase beta subunit: pccB (AMEJIAPC_02204).
Prephenate <=> 3-(4-Hydroxyphenyl)pyruvate. Prephenate + NAD+ <=> 3-(4-Hydroxyphenyl)pyruvate + CO2 + NADH + H+ (R01728, EC 1.3.1.12). Catalysed by cyclohexadieny/prephenate dehydrogenase: tyrC.
Isocitrate <=> Oxalosuccinate. Isocitrate + NADP+ <=> Oxalosuccinate + NADPH + H+ (R01899, EC 1.1.1.42). Catalysed by isocitrate dehydrogenase: icd (AMEJIAPC_01852).
Oxalosuccinate <=> 2-Oxoglutarate. Oxalosuccinate <=> 2-Oxoglutarate + CO2 (R00268, EC 1.1.1.42). Catalysed by isocitrate dehydrogenase: icd.
(S)-Malate <=> Fumarate. (S)-Malate <=> Fumarate + H2O (R01082, EC 4.2.1.2). Catalysed by fumarate hydratase, class II: fumC (AMEJIAPC_01304).
D-Glucose 1-phosphate <=> alpha-D-Glucose 6-phosphate (R00959, EC 5.4.2.2). Catalysed by phosphomannomutase / phosphoglucomutase: algC.
alpha-D-Glucose 6-phosphate <=> beta-D-Glucose 6-phosphate (R02739, EC 5.3.1.9). Catalysed by glucose-6-phosphate isomerase: pgi (AMEJIAPC_00717).
beta-D-Glucose 6-phosphate <=> D-Glucono-1,5-lactone 6-phosphate. beta-D-Glucose 6-phosphate + NADP+ <=> D-Glucono-1,5-lactone 6-phosphate + NADPH + H+ (R02736, EC 1.1.1.363, 1.1.1.49). Catalysed by glucose-6-phosphate 1-dehydrogenase: zwf (AMEJIAPC_01049).
D-Glucono-1,5-lactone 6-phosphate <=> 6-Phospho-D-gluconate. D-Glucono-1,5-lactone 6-phosphate + H2O <=> 6-Phospho-D-gluconate (R02035, EC 3.1.1.31). Catalysed by 6-phosphogluconolactonase: pgl (AMEJIAPC_01050).
beta-D-Glucose 6-phosphate <=> D-Glucono-1,5-lactone 6-phosphate. beta-D-Glucose 6-phosphate + NAD+ <=> D-Glucono-1,5-lactone 6-phosphate + NADH + H+ (R10907, EC 1.1.1.363). Catalysed by glucose-6-phosphate 1-dehydrogenase: zwf.
alpha-D-Glucose 6-phosphate <=> beta-D-Fructose 6-phosphate (R02740, EC 5.3.1.9). Catalysed by glucose-6-phosphate isomerase: pgi.
alpha-D-Glucose 6-phosphate <=> D-Fructose 6-phosphate (R13199, EC 5.3.1.9). Catalysed by glucose-6-phosphate isomerase: pgi.
D-Glucose 1-phosphate <=> D-Glucose 6-phosphate (R08639, EC 5.4.2.2). Catalysed by phosphomannomutase / phosphoglucomutase: algC.
D-Glucose 6-phosphate <=> D-Glucose. ATP + D-Glucose <=> ADP + D-Glucose 6-phosphate (R00299, EC 2.7.1.2). Catalysed by glucokinase: glk (AMEJIAPC_01523).
D-Glucose <=> D-Glucono-1,5-lactone. D-Glucose + Ubiquinone <=> D-Glucono-1,5-lactone + Ubiquinol (R06620, EC 1.1.5.2). Catalysed by quinoprotein glucose dehydrogenase: sldA (AMEJIAPC_01047), gcd (AMEJIAPC_03573).
D-Glucose 6-phosphate <=> D-Fructose 6-phosphate (R00771, EC 5.3.1.9). Catalysed by glucose-6-phosphate isomerase: pgi.
1D-myo-Inositol 3-phosphate <=> myo-Inositol. 1D-myo-Inositol 3-phosphate + H2O <=> myo-Inositol + Orthophosphate (R01187, EC 3.1.3.25). Catalysed by myo-inositol-1(or 4)-monophosphatase: hisN (AMEJIAPC_00777), suhB_1 (AMEJIAPC_02999), suhB_2 (AMEJIAPC_03436).
myo-Inositol <=> 2,4,6/3,5-Pentahydroxycyclohexanone. myo-Inositol + NAD+ <=> 2,4,6/3,5-Pentahydroxycyclohexanone + NADH + H+ (R01183, EC 1.1.1.18). Catalysed by myo-inositol 2-dehydrogenase / D-chiro-inositol 1-dehydrogenase: iolG_3 (AMEJIAPC_03006), iolG_4 (AMEJIAPC_03007).
L-Homoserine <=> O-Succinyl-L-homoserine. Succinyl-CoA + L-Homoserine <=> CoA + O-Succinyl-L-homoserine (R01777, EC 2.3.1.46). Catalysed by homoserine O-acetyltransferase/O-succinyltransferase: metXA (AMEJIAPC_00459).
Succinate <=> Succinyl-CoA. ATP + Succinate + CoA <=> ADP + Orthophosphate + Succinyl-CoA (R00405, EC 6.2.1.5). Catalysed by succinyl-CoA synthetase alpha subunit: sucD (AMEJIAPC_03998); succinyl-CoA synthetase beta subunit: sucC (AMEJIAPC_03997).
Succinate <=> Fumarate. Quinone + Succinate <=> Hydroquinone + Fumarate (R02164, EC 1.3.5.1). Catalysed by succinate dehydrogenase flavoprotein subunit: sdhA (AMEJIAPC_04119); succinate dehydrogenase iron-sulfur subunit: sdhB (AMEJIAPC_04120); succinate dehydrogenase membrane anchor subunit: AMEJIAPC_04118.
L-Threonine <=> Glycine. L-Threonine <=> Glycine + Acetaldehyde (R00751, EC 4.1.2.48). Catalysed by threonine aldolase: ltaE (AMEJIAPC_00929).
L-Threonine <=> 2-Oxobutanoate. L-Threonine <=> 2-Oxobutanoate + Ammonia (R00996, EC 4.3.1.19). Catalysed by threonine dehydratase: thadh, tdcB.
beta-Citronellol <=> (R)-(+)-Citronellal. beta-Citronellol + NAD+ <=> (R)-(+)-Citronellal + NADH + H+ (R10125, EC 1.1.1.-). Catalysed by citronellol/citronellal dehydrogenase: hcaB_3 (AMEJIAPC_03536).
Penicillin <=> Penicilloic acid. Penicillin + H2O <=> Penicilloic acid (R06363, EC 3.5.2.6). Catalysed by beta-lactamase class A: per1_1 (AMEJIAPC_02080), per1_2 (AMEJIAPC_02138).
Fe-coproporphyrin III <=> Coproporphyrin III. Fe-coproporphyrin III + 2 H+ <=> Coproporphyrin III + Fe2+ (R11329, EC 4.99.1.9). Catalysed by protoporphyrin/coproporphyrin ferrochelatase: hemH.
Aminofructose 6-phosphate <=> Iminoerythrose 4-phosphate. Aminofructose 6-phosphate + D-Ribose 5-phosphate <=> Iminoerythrose 4-phosphate + Sedoheptulose 7-phosphate (R06590, EC 2.2.1.1). Catalysed by transketolase: tktA.
AMP <=> ADP. ATP + AMP <=> 2 ADP (R00127, EC 2.7.4.3). Catalysed by adenylate kinase: adk (AMEJIAPC_01735).
IMP <=> 1-(5'-Phosphoribosyl)-5-formamido-4-imidazolecarboxamide. IMP + H2O <=> 1-(5'-Phosphoribosyl)-5-formamido-4-imidazolecarboxamide (R01127, EC 3.5.4.10). Catalysed by phosphoribosylaminoimidazolecarboxamide formyltransferase / IMP cyclohydrolase: purH (AMEJIAPC_03937).
IMP <=> Xanthosine 5'-phosphate. IMP + NAD+ + H2O <=> Xanthosine 5'-phosphate + NADH + H+ (R01130, EC 1.1.1.205). Catalysed by IMP dehydrogenase: guaB (AMEJIAPC_02863).
Xanthosine 5'-phosphate <=> Xanthine. Xanthosine 5'-phosphate + Diphosphate <=> Xanthine + 5-Phospho-alpha-D-ribose 1-diphosphate (R02142, EC 2.4.2.8). Catalysed by hypoxanthine phosphoribosyltransferase: hpt (AMEJIAPC_01898).
Xanthosine 5'-phosphate <=> Xanthosine. Xanthosine 5'-phosphate + H2O <=> Xanthosine + Orthophosphate (R02719, EC 3.1.3.5). Catalysed by 5'/3'-nucleotidase: surE (AMEJIAPC_02828).
L-Asparagine <=> L-Aspartate. L-Asparagine + H2O <=> L-Aspartate + Ammonia (R00485, EC 3.5.1.1). Catalysed by L-asparaginase / beta-aspartyl-peptidase: iaaA_1 (AMEJIAPC_00194), iaaA_2 (AMEJIAPC_01928).
Sulfate <=> Adenylyl sulfate. ATP + Sulfate <=> Diphosphate + Adenylyl sulfate (R00529, EC 2.7.7.4). Catalysed by bifunctional enzyme CysN/CysC: cysNC (AMEJIAPC_04065); sulfate adenylyltransferase subunit 2: cysD (AMEJIAPC_04064).
L-Asparagine <=> L-Aspartate. ATP + L-Aspartate + L-Glutamine + H2O <=> AMP + Diphosphate + L-Asparagine + L-Glutamate (R00578, EC 6.3.5.4). Catalysed by asparagine synthase (glutamine-hydrolysing): AMEJIAPC_01900, asnB_1 (AMEJIAPC_03219), asnB_2 (AMEJIAPC_04079).
N-Acetylornithine <=> L-Ornithine. N-Acetylornithine + H2O <=> Acetate + L-Ornithine (R00669, EC 3.5.1.16). Catalysed by acetylornithine deacetylase: argE (AMEJIAPC_04144).
Ethanol <=> Acetaldehyde. Ethanol + NAD+ <=> Acetaldehyde + NADH + H+ (R00754, EC 1.1.1.1). Catalysed by alcohol dehydrogenase, propanol-preferring: adhA (AMEJIAPC_02262); alcohol / (R,R)-butanediol / aldehyde dehydrogenase: adh_2.
5-Phosphoribosylamine <=> 5-Phospho-alpha-D-ribose 1-diphosphate. 5-Phosphoribosylamine + Diphosphate + L-Glutamate <=> L-Glutamine + 5-Phospho-alpha-D-ribose 1-diphosphate + H2O (R01072, EC 2.4.2.14). Catalysed by amidophosphoribosyltransferase: purF (AMEJIAPC_01581).
L-Leucine <=> 4-Methyl-2-oxopentanoate. L-Leucine + H2O + NAD+ <=> 4-Methyl-2-oxopentanoate + Ammonia + NADH + H+ (R01088, EC 1.4.1.9). Catalysed by leucine dehydrogenase: ldh.
L-Leucine <=> 4-Methyl-2-oxopentanoate. L-Leucine + 2-Oxoglutarate <=> 4-Methyl-2-oxopentanoate + L-Glutamate (R01090, EC 2.6.1.42). Catalysed by branched-chain amino acid aminotransferase: ilvE_1, ilvE_2.
Butanoyl-CoA <=> Crotonoyl-CoA. Butanoyl-CoA + FAD <=> FADH2 + Crotonoyl-CoA (R01175, EC 1.3.8.7). Catalysed by acyl-CoA dehydrogenase: mmgC_2 (AMEJIAPC_03264).
beta-D-Glucose <=> beta-D-Glucose 6-phosphate. ATP + beta-D-Glucose <=> ADP + beta-D-Glucose 6-phosphate (R01600, EC 2.7.1.2). Catalysed by glucokinase: glk.
Apo-[acyl-carrier protein] <=> Acyl-carrier protein. CoA + Apo-[acyl-carrier protein] <=> Adenosine 3',5'-bisphosphate + Acyl-carrier protein (R01625, EC 2.7.8.7). Catalysed by holo-[acyl-carrier protein] synthase: acpS (AMEJIAPC_02554).
alpha-D-Glucose <=> alpha-D-Glucose 6-phosphate. ATP + alpha-D-Glucose <=> ADP + alpha-D-Glucose 6-phosphate (R01786, EC 2.7.1.2). Catalysed by glucokinase: glk.
N-Acetylornithine <=> N-Acetyl-L-glutamate 5-semialdehyde. N-Acetylornithine + 2-Oxoglutarate <=> N-Acetyl-L-glutamate 5-semialdehyde + L-Glutamate (R02283, EC 2.6.1.11). Catalysed by acetylornithine/N-succinyldiaminopimelate aminotransferase: argD (AMEJIAPC_01347).
(R,R)-Butane-2,3-diol <=> (R)-Acetoin. (R,R)-Butane-2,3-diol + NAD+ <=> (R)-Acetoin + NADH + H+ (R02946, EC 1.1.1.4). Catalysed by alcohol / (R,R)-butanediol / aldehyde dehydrogenase: adh_2.
(S)-2-Methylbutanoyl-CoA <=> 2-Methylbut-2-enoyl-CoA. (S)-2-Methylbutanoyl-CoA + Acceptor <=> 2-Methylbut-2-enoyl-CoA + Reduced acceptor (R03172, EC 1.3.8.7). Catalysed by acyl-CoA dehydrogenase: mmgC_2.
5-Phosphoribosylamine <=> 5'-Phosphoribosylglycinamide. ATP + 5-Phosphoribosylamine + Glycine <=> ADP + Orthophosphate + 5'-Phosphoribosylglycinamide (R04144, EC 6.3.4.13). Catalysed by phosphoribosylamine---glycine ligase: purD (AMEJIAPC_00455).
5'-Phosphoribosylglycinamide <=> 5'-Phosphoribosyl-N-formylglycinamide. 10-Formyltetrahydrofolate + 5'-Phosphoribosylglycinamide <=> Tetrahydrofolate + 5'-Phosphoribosyl-N-formylglycinamide (R04325, EC 2.1.2.2). Catalysed by phosphoribosylglycinamide formyltransferase 1: purN (AMEJIAPC_02109).
5'-Phosphoribosyl-N-formylglycinamide <=> 2-(Formamido)-N1-(5'-phosphoribosyl)acetamidine. ATP + 5'-Phosphoribosyl-N-formylglycinamide + L-Glutamine + H2O <=> ADP + Orthophosphate + 2-(Formamido)-N1-(5'-phosphoribosyl)acetamidine + L-Glutamate (R04463, EC 6.3.5.3). Catalysed by phosphoribosylformylglycinamidine synthase subunit PurS: purS (AMEJIAPC_02006); phosphoribosylformylglycinamidine synthase subunit PurQ / glutaminase: purQ; phosphoribosylformylglycinamidine synthase subunit PurL: purL (AMEJIAPC_02001).
2-(Formamido)-N1-(5'-phosphoribosyl)acetamidine <=> Aminoimidazole ribotide. ATP + 2-(Formamido)-N1-(5'-phosphoribosyl)acetamidine <=> ADP + Orthophosphate + Aminoimidazole ribotide (R04208, EC 6.3.3.1). Catalysed by phosphoribosylformylglycinamidine cyclo-ligase: purM (AMEJIAPC_02110).
Aminoimidazole ribotide <=> 5-Carboxyamino-1-(5-phospho-D-ribosyl)imidazole. ATP + Aminoimidazole ribotide + HCO3- <=> ADP + Orthophosphate + 5-Carboxyamino-1-(5-phospho-D-ribosyl)imidazole (R07404, EC 6.3.4.18). Catalysed by 5-(carboxyamino)imidazole ribonucleotide synthase: purK (AMEJIAPC_00356).
5-Carboxyamino-1-(5-phospho-D-ribosyl)imidazole <=> 1-(5-Phospho-D-ribosyl)-5-amino-4-imidazolecarboxylate (R07405, EC 5.4.99.18). Catalysed by 5-(carboxyamino)imidazole ribonucleotide mutase: purE (AMEJIAPC_00355).
1-(5-Phospho-D-ribosyl)-5-amino-4-imidazolecarboxylate <=> 1-(5'-Phosphoribosyl)-5-amino-4-(N-succinocarboxamide)-imidazole. ATP + 1-(5-Phospho-D-ribosyl)-5-amino-4-imidazolecarboxylate + L-Aspartate <=> ADP + Orthophosphate + 1-(5'-Phosphoribosyl)-5-amino-4-(N-succinocarboxamide)-imidazole (R04591, EC 6.3.2.6). Catalysed by phosphoribosylaminoimidazole-succinocarboxamide synthase: purC (AMEJIAPC_02007).
1-(5'-Phosphoribosyl)-5-amino-4-(N-succinocarboxamide)-imidazole <=> 1-(5'-Phosphoribosyl)-5-amino-4-imidazolecarboxamide. 1-(5'-Phosphoribosyl)-5-amino-4-(N-succinocarboxamide)-imidazole <=> Fumarate + 1-(5'-Phosphoribosyl)-5-amino-4-imidazolecarboxamide (R04559, EC 4.3.2.2). Catalysed by adenylosuccinate lyase: purB (AMEJIAPC_02011).
1-(5'-Phosphoribosyl)-5-amino-4-imidazolecarboxamide <=> 1-(5'-Phosphoribosyl)-5-formamido-4-imidazolecarboxamide. 10-Formyltetrahydrofolate + 1-(5'-Phosphoribosyl)-5-amino-4-imidazolecarboxamide <=> Tetrahydrofolate + 1-(5'-Phosphoribosyl)-5-formamido-4-imidazolecarboxamide (R04560, EC 2.1.2.3). Catalysed by phosphoribosylaminoimidazolecarboxamide formyltransferase / IMP cyclohydrolase: purH.
2-Octaprenyl-6-methoxy-1,4-benzoquinone <=> 2-Octaprenyl-3-methyl-6-methoxy-1,4-benzoquinone. 2-Octaprenyl-6-methoxy-1,4-benzoquinone + S-Adenosyl-L-methionine <=> 2-Octaprenyl-3-methyl-6-methoxy-1,4-benzoquinone + S-Adenosyl-L-homocysteine (R04990). Catalysed by demethylmenaquinone methyltransferase / 2-methoxy-6-polyprenyl-1,4-benzoquinol methylase: ubiE.
2-Octaprenyl-3-methyl-5-hydroxy-6-methoxy-1,4-benzoquinone <=> Ubiquinone-8. 2-Octaprenyl-3-methyl-5-hydroxy-6-methoxy-1,4-benzoquinone + S-Adenosyl-L-methionine <=> Ubiquinone-8 + S-Adenosyl-L-homocysteine (R05614, EC 2.1.1.64). Catalysed by 2-polyprenyl-6-hydroxyphenyl methylase / 3-demethylubiquinone-9 3-methyltransferase: ubiG.
UDP-glucose <=> D-Glucose 1-phosphate. UTP + D-Glucose 1-phosphate <=> Diphosphate + UDP-glucose (R00289, EC 2.7.7.9). Catalysed by UTP--glucose-1-phosphate uridylyltransferase: gtaB (AMEJIAPC_03080).
D-Fructose <=> D-Fructose 6-phosphate. ATP + D-Fructose <=> ADP + D-Fructose 6-phosphate (R00760, EC 2.7.1.4). Catalysed by fructokinase: gmuE (AMEJIAPC_02996).
Sucrose <=> D-Fructose. Sucrose + H2O <=> D-Fructose + D-Glucose (R00801, EC 3.2.1.20). Catalysed by alpha-glucosidase: malL (AMEJIAPC_00700).
alpha,alpha'-Trehalose 6-phosphate <=> alpha,alpha-Trehalose. alpha,alpha'-Trehalose 6-phosphate + H2O <=> alpha,alpha-Trehalose + Orthophosphate (R02778, EC 3.1.3.12). Catalysed by trehalose 6-phosphate phosphatase: otsB (AMEJIAPC_02456).
Enzyme N6-(dihydrolipoyl)lysine + NAD+ <=> Enzyme N6-(lipoyl)lysine + NADH + H+ (R07618, EC 1.8.1.4). Catalysed by dihydrolipoyl dehydrogenase: lpd3_1, lpd3_2.

Other genes on the map:
ppdK (AMEJIAPC_03030): pyruvate, orthophosphate dikinase [K01006; EC 2.7.9.1]
plsX (AMEJIAPC_02502): phosphate acyltransferase [K03621; EC 2.3.1.274]

Modules complete in this genome:
Valine/isoleucine biosynthesis, pyruvate => valine / 2-oxobutanoate => isoleucine (M00019)
Cysteine biosynthesis, serine => cysteine (M00021)
Shikimate pathway, phosphoenolpyruvate + erythrose-4P => chorismate (M00022)
Tryptophan biosynthesis, chorismate => tryptophan (M00023)
Glyoxylate cycle (M00012)
Threonine biosynthesis, aspartate => homoserine => threonine (M00018)
Leucine biosynthesis, 2-oxoisovalerate => 2-oxoisocaproate (M00432)
Zeaxanthin biosynthesis, lycopene => beta-carotene => zeaxanthin (M01045)
